One subsystem of Generated by homology with MetaCyc database (JunGeng/Microbiota-D3), a genome-scale metabolic model of Parabacteroides merdae ATCC 43184: 3 reactions and 3 genes.

1. glucose-1-phosphate thymidylyltransferase;dTDP-glucose pyrophosphorylase, EC 2.7.7.24
   alpha-D-glucopyranose 1-phosphate + H+ + dTTP → dTDP-alpha-D-glucose + diphosphate  (system)
   Genes: rfbA [WP_005635387.1]

2. dTDP-glucose 4,6-dehydratase;dTDP-D-glucose 4,6-dehydratase;dTDP-glucose-4,6-dehydratase, EC 4.2.1.46
   dTDP-alpha-D-glucose → dTDP-4-dehydro-6-deoxy-alpha-D-glucopyranose + H2O  (system)
   Genes: rfbB [WP_005635132.1]

3. dTDP-4-dehydro-6-deoxy-alpha-D-glucose 3,5-epimerase;dTDP-4-dehydrorhamnose 3,5-epimerase;dTDP-4-keto-6-deoxyglucose 3,5-epimerase;dTDP-4-dehydro-6-deoxy-glucose-3,5-epimerase;dTDP-alpha-L-rhamnose synthase, EC 5.1.3.13
   dTDP-4-dehydro-6-deoxy-alpha-D-glucopyranose → dTDP-4-dehydro-beta-L-rhamnose  (system)
   Genes: rfbC [WP_036723469.1]

Genes: rfbA, rfbB, rfbC

Subsystem: dTDP-L-daunosamine biosynthesis